One subsystem of 1618571.0 (lanl/friendlyNets), a genome-scale metabolic model of Candidatus Woesebacteria bacterium GW2011_GWB1_38_8b: 3 reactions and 3 genes.
The model file names no subsystems; reactions are grouped by the subsystem or pathway that their identifiers have in BiGG, VMH, KEGG or MetaCyc, so a group may be only a fragment of its pathway.

1. Sedoheptulose 1,7-bisphosphate D-glyceraldehyde-3-phosphate-lyase, EC 4.1.2.-, 4.1.2.13
   Sedoheptulose 1,7-bisphosphate <-> Glycerone-phosphate + D-Erythrose4-phosphate  (cytosol)
   Genes: MCX6706282.1

2. D-Fructose 6-phosphate:D-glyceraldehyde-3-phosphate glycolaldehyde transferase, EC 2.2.1.1
   D-fructose-6-phosphate + Glyceraldehyde3-phosphate <-> D-Xylulose5-phosphate + D-Erythrose4-phosphate  (cytosol)
   Genes: MCX6706278.1 or MCX6705734.1

3. D-fructose-6-phosphate D-erythrose-4-phosphate-lyase (adding phosphate, acetyl-phosphate-forming), EC 4.1.2.22
   Phosphate + 6-O-phosphonato-beta-D-fructofuranose -> H2O + Acetylphosphate + D-Erythrose4-phosphate  (cytosol)

Genes: MCX6706282.1, MCX6706278.1, MCX6705734.1

Subsystem: Carbon fixation in photosynthetic organisms